One subsystem of Path2Models BMID000000140518, a genome-scale metabolic model of Escherichia coli O8 (strain IAI1): 35 reactions and 50 genes.
The model assigns no subsystems; reactions are grouped by the KEGG pathway of their KEGG reaction, so a group may be only a fragment of its pathway. Arrows are two-way because the pipeline did not curate directions.

- beta-D-fructofuranose 6-phosphate(2-) <=> alpha-D-glucose 6-phosphate(2-) in the intracellular. alpha-D-Glucose 6-phosphate ketol-isomerase (EC 5.3.1.9), encoded by ECIAI1_4250 or MetaCyc_GJ84_4261_MONOMER.
- alpha-D-glucose 6-phosphate(2-) <=> alpha-D-glucose 1-phosphate(2-) in the intracellular. alpha-D-Glucose 1-phosphate 1,6-phosphomutase (EC 5.4.2.10, 5.4.2.2, 5.4.2.5, 5.4.2.6, 5.4.2.8), encoded by ECIAI1_0667 or MetaCyc_GJ84_671_MONOMER.
- H(+) + diphosphate(3-) + UDP-D-glucose(2-) <=> H(+) + UTP (3-) + alpha-D-glucose 1-phosphate(2-) in the intracellular. UTP:alpha-D-glucose-1-phosphate uridylyltransferase (EC 2.7.7.9), encoded by ECIAI1_1256 or ECIAI1_2116 or MetaCyc_GJ84_2142_MONOMER or MetaCyc_GJ84_1271_MONOMER.
- H2O + UDP-D-glucose(2-) <=> 2 H(+) + UMP(2-) + alpha-D-glucose 1-phosphate(2-) in the intracellular. UDP-glucose glucophosphohydrolase (EC 3.6.1.45, 3.6.1.8, 3.6.1.9), encoded by ECIAI1_2889.
- H(+) + ATP + alpha-D-glucose 1-phosphate(2-) <=> diphosphate(3-) + ADP-D-glucose in the intracellular. ATP:alpha-D-glucose-1-phosphate adenylyltransferase (EC 2.7.7.27), encoded by ECIAI1_3576 or MetaCyc_GJ84_3609_MONOMER.
- linear maltodextrin + ADP <=> ADP-D-glucose + linear maltodextrin in the intracellular. ADP-glucose:1,4-alpha-D-glucan 4-alpha-D-glucosyltransferase (EC 2.4.1.21), encoded by ECIAI1_3575.
- linear maltodextrin <=> starch in the intracellular. 1,4-alpha-D-Glucan:1,4-alpha-D-glucan 6-alpha-D-(1,4-alpha-D-glucano)-transferase (EC 2.4.1.18), encoded by ECIAI1_3578.
- starch <=> starch + H2O in the intracellular. 1,4-alpha-D-Glucan glucanohydrolase (EC 3.2.1.1), encoded by ECIAI1_2013 or ECIAI1_3738.
- linear maltodextrin + alpha-D-glucose 1-phosphate(2-) <=> starch + phosphate in the intracellular. 1,4-alpha-D-Glucan:orthophosphate alpha-D-glucosyltransferase (EC 2.4.1.1), encoded by ECIAI1_3561 or ECIAI1_3574.
- alpha,alpha-trehalose <=> starch in the intracellular. R09995, encoded by ECIAI1_3577.
- maltose <=> D-glucopyranose + linear maltodextrin in the intracellular. 1,4-alpha-D-Glucan:1,4-alpha-D-glucan 4-alpha-D-glycosyltransferase (EC 2.4.1.25), encoded by ECIAI1_3560 or ECIAI1_0403 or ECIAI1_4078.
- alpha,alpha-trehalose + H2O <=> 2 D-glucopyranose in the intracellular. alpha,alpha-trehalose glucohydrolase (EC 3.2.1.28), encoded by ECIAI1_1216 or ECIAI1_3669.
- H2O + alpha,alpha-trehalose 6-phosphate(2-) <=> D-glucopyranose + beta-D-glucose 6-phosphate(2-) in the intracellular. alpha,alpha-Trehalose-6-phosphate phosphoglucohydrolase (EC 3.2.1.122, 3.2.1.93), encoded by ECIAI1_4471.
- beta-D-glucose 1-phosphate(2-) <=> beta-D-glucose 6-phosphate(2-) in the intracellular. beta-D-Glucose 1-phosphate 1,6-phosphomutase (EC 5.4.2.6), encoded by ECIAI1_1342 or MetaCyc_GJ84_1359_MONOMER.
- sucrose + phosphate <=> beta-D-fructofuranose + alpha-D-glucose 1-phosphate(2-) in the intracellular. sucrose:phosphate alpha-D-glucosyltransferase (EC 2.4.1.7), encoded by ECIAI1_1334.
- H(+) + ADP + beta-D-fructofuranose 6-phosphate(2-) <=> beta-D-fructofuranose + ATP in the intracellular. ATP:D-fructose 6-phosphotransferase (EC 2.7.1.1, 2.7.1.4), encoded by ECIAI1_0394 or ECIAI1_2427 or MetaCyc_GJ84_393_MONOMER or MetaCyc_GJ84_2453_MONOMER.
- H2O + Sucrose 6-phosphate <=> beta-D-fructofuranose + alpha-D-glucose 6-phosphate(2-) in the intracellular. Sucrose 6-phosphate fructohydrolase (EC 3.2.1.26, 3.2.1.-), encoded by ECIAI1_2428.
- H(+) + alpha-D-glucose 6-phosphate(2-) + ADP <=> ATP + alpha-D-glucose in the intracellular. ATP:alpha-D-glucose 6-phosphotransferase (EC 2.7.1.1, 2.7.1.2), encoded by ECIAI1_2454.
- sucrose + H2O <=> beta-D-fructofuranose + alpha-D-glucose in the intracellular. sucrose alpha-glucohydrolase (EC 3.2.1.20, 3.2.1.21, 3.2.1.22, 3.2.1.26, 3.2.1.48), encoded by ECIAI1_0403 or ECIAI1_4078 or ECIAI1_2428 or MetaCyc_GJ84_2454_MONOMER.
- H2O + D-glucoside <=> a primary alcohol + alpha-D-glucose in the intracellular. D-Glucoside glucohydrolase (EC 3.2.1.21), encoded by ECIAI1_2210.
- acceptor beta-D-glucuronoside + H2O <=> D-glucopyranuronate + a primary alcohol in the intracellular. beta-D-glucuronoside glucuronosohydrolase (EC 3.2.1.31), encoded by ECIAI1_1668.
- maltose + H2O <=> 2 alpha-D-glucose in the intracellular. maltose glucohydrolase (EC 3.2.1.20), encoded by ECIAI1_0403 or ECIAI1_4078 or ECIAI1_3560.
- H2O + alpha-D-glucose 6-phosphate(2-) <=> phosphate + alpha-D-glucose in the intracellular. alpha-D-Glucose 6-phosphate phosphohydrolase (EC 3.1.3.9), encoded by ECIAI1_2454.
- alpha-D-glucose 1,6-bisphosphate(4-) + alpha-D-glucose <=> 2 alpha-D-glucose 1-phosphate(2-) in the intracellular. D-Glucose-1-phosphate:D-glucose-1-phosphate 6-phosphotransferase (EC 2.7.1.41), encoded by ECIAI1_1046.
- H(+) + UDP + alpha,alpha-trehalose 6-phosphate(2-) <=> alpha-D-glucose 6-phosphate(2-) + UDP-D-glucose(2-) in the intracellular. UDPglucose:D-glucose-6-phosphate 1-alpha-D-glucosyltransferase (EC 2.4.1.15), encoded by ECIAI1_1981 or MetaCyc_GJ84_1999_MONOMER.
- H2O + UDP-D-glucose(2-) + 2 NAD(+) <=> 3 H(+) + 2 NADH(2-) + UDP-alpha-D-glucuronate(3-) in the intracellular. UDP-glucose:NAD+ 6-oxidoreductase (EC 1.1.1.22), encoded by ECIAI1_2108 or MetaCyc_GJ84_2134_MONOMER.
- H(+) + UDP-alpha-D-glucuronate(3-) <=> CO(2) + UDP-alpha-D-xylose in the intracellular. UDP-D-glucuronate carboxy-lyase (UDP-D-xylose-forming) (EC 4.1.1.35), encoded by MetaCyc_GJ84_2357_MONOMER.
- UDP + Cellulose <=> UDP-D-glucose(2-) + Cellulose in the intracellular. UDP-glucose:glycogen 4-alpha-D-glucosyltransferase (EC 2.4.1.12), encoded by ECIAI1_3684.
- H2O + Cellulose <=> beta-D-glucose + Cellulose in the intracellular. 1,4-beta-D-Glucan glucohydrolase (EC 3.2.1.21), encoded by ECIAI1_2210.
- H2O + cellobiose <=> 2 beta-D-glucose in the intracellular. cellobiose glucohydrolase (EC 3.2.1.21), encoded by ECIAI1_2210.
- H2O + Cellulose <=> cellobiose + Cellulose in the intracellular. 1,4-(1,3;1,4)-beta-D-Glucan 4-glucanohydrolase (EC 3.2.1.4, 3.2.1.91), encoded by ECIAI1_3682.
- H2O + a pectin <=> methanol + Pectate in the intracellular. Pectin pectylhydrolase (EC 3.1.1.11), encoded by ECIAI1_0742.
- H2O + alpha,alpha-trehalose 6-phosphate(2-) <=> alpha,alpha-trehalose + phosphate in the intracellular. Trehalose-6-phosphate phosphohydrolase (EC 3.1.3.12), encoded by ECIAI1_1982 or MetaCyc_GJ84_2000_MONOMER.
- 2 H(+) + alpha,alpha-trehalose 6-phosphate(2-) + Protein histidine <=> alpha,alpha-trehalose + Protein N(pi)-phospho-L-histidine in the intracellular. R02780 (EC 2.7.1.69), encoded by ECIAI1_2475 or ECIAI1_4472.
- 2 H(+) + maltose 6'-phosphate(2-) + Protein histidine <=> maltose + Protein N(pi)-phospho-L-histidine in the intracellular. Protein-N(pai)-phosphohistidine:sugar N(pai)-phosphotransferase (EC 2.7.1.69), encoded by ECIAI1_1672 or ECIAI1_2475.

Genes: ECIAI1_4250, MetaCyc_GJ84_4261_MONOMER, ECIAI1_0667, MetaCyc_GJ84_671_MONOMER, ECIAI1_2454, ECIAI1_1668, ECIAI1_1256, ECIAI1_2116, MetaCyc_GJ84_2142_MONOMER, MetaCyc_GJ84_1271_MONOMER, ECIAI1_2108, MetaCyc_GJ84_2134_MONOMER, ECIAI1_0742, ECIAI1_0394, ECIAI1_2427, MetaCyc_GJ84_393_MONOMER, MetaCyc_GJ84_2453_MONOMER, ECIAI1_2889, ECIAI1_2210, ECIAI1_2428, ECIAI1_0403, ECIAI1_4078, MetaCyc_GJ84_2454_MONOMER, ECIAI1_3682, ECIAI1_3684, ECIAI1_1981, MetaCyc_GJ84_1999_MONOMER, ECIAI1_3576, MetaCyc_GJ84_3609_MONOMER, ECIAI1_3578, ECIAI1_1982, MetaCyc_GJ84_2000_MONOMER, ECIAI1_1216, ECIAI1_3669, ECIAI1_4471, ECIAI1_1342, MetaCyc_GJ84_1359_MONOMER, ECIAI1_2013, ECIAI1_3738, ECIAI1_3560, ECIAI1_3561, ECIAI1_3574, ECIAI1_3575, ECIAI1_1334, ECIAI1_2475, ECIAI1_4472, ECIAI1_1672, ECIAI1_3577, ECIAI1_1046, MetaCyc_GJ84_2357_MONOMER

Subsystem: Starch and sucrose metabolism